bin3.fa_assembly.RAST.mdl (vicru93/Community-scale-metabolic-modelling-in-AD): genome-scale metabolic model of an organism or community that the file does not name
File bin3.fa_assembly.RAST.mdl.xml in the GitHub repository vicru93/Community-scale-metabolic-modelling-in-AD.

The model has 780 reactions, 776 metabolites and 1156 genes. Metabolites by compartment: cytosol 699, extracellular space 77.
The model file names no subsystems; reactions are grouped by the subsystem or pathway that their identifiers have in BiGG, VMH, KEGG or MetaCyc, so a group may be only a fragment of its pathway.

Subsystems (reactions, genes):
- Exchange and demand reactions: 80, 0
- Reactions with no subsystem: 54, 135
- Purine metabolism: 48, 66
- Transport: 41, 62
- Porphyrin and chlorophyll metabolism: 32, 53
- Pyrimidine metabolism: 31, 49
- Methane metabolism: 30, 74
- Phenylalanine, tyrosine and tryptophan biosynthesis: 22, 45
- Arginine and proline metabolism: 18, 42
- Glycolysis / Gluconeogenesis: 17, 51
- Valine, leucine and isoleucine biosynthesis: 16, 24
- Cysteine and methionine metabolism: 14, 30
- Lysine biosynthesis: 13, 19
- Nicotinate and nicotinamide metabolism: 13, 24
- Alanine, aspartate and glutamate metabolism: 13, 29
- Glycerophospholipid metabolism: 13, 16
- Pantothenate and CoA biosynthesis: 12, 12
- Glycine, serine and threonine metabolism: 12, 26
- Histidine metabolism: 11, 18
- Terpenoid backbone biosynthesis: 11, 14
- Transport, extracellular: 10, 22
- Riboflavin metabolism: 10, 13
- One carbon pool by folate: 9, 8
- Transport, Inner Membrane: 9, 14
- Inorganic Ion Transport and Metabolism: 7, 19
- Citrate cycle (TCA cycle): 7, 16
- Pyruvate metabolism: 7, 13
- molybdenum cofactor biosynthesis: 7, 18
- archaetidylserine and archaetidylethanolamine biosynthesis: 7, 15
- Streptomycin biosynthesis: 6, 11
- methanofuran biosynthesis: 6, 7
- Folate biosynthesis: 5, 9
- Glyoxylate and dicarboxylate metabolism: 5, 11
- Valine, leucine and isoleucine degradation: 5, 4
- Thiamine metabolism: 5, 7
- Galactose metabolism: 5, 10
- Propanoate metabolism: 5, 18
- Tryptophan metabolism: 4, 1
- Alternate Carbon Metabolism: 4, 11
- Vitamin B6 metabolism: 4, 6
- Fructose and mannose metabolism: 4, 8
- Transport, Outer Membrane Porin: 4, 11
- Amino sugar and nucleotide sugar metabolism: 4, 5
- Lysine degradation: 3, 3
- Fatty acid biosynthesis: 3, 5
- Glycerolipid metabolism: 3, 11
- Oxidative Phosphorylation: 3, 4
- Taurine and hypotaurine metabolism: 3, 4
- Inositol phosphate metabolism: 3, 3
- Phenylalanine metabolism: 3, 9
- Carbon fixation in photosynthetic organisms: 3, 4
- Pentose phosphate pathway: 3, 6
- Biotin metabolism: 3, 3
- Nitrogen metabolism: 3, 10
- Glutathione metabolism: 3, 3
- tetrahydromethanopterin biosynthesis: 3, 4
- Vitamins & Cofactor Biosynthesis: 3, 0
- Amino Acid Metabolism: 2, 4
- Pentose and glucuronate interconversions: 2, 8
- Sulfur metabolism: 2, 5
- Peptidoglycan biosynthesis: 2, 4
- adenosylcobalamin biosynthesis II (aerobic): 2, 2
- Butanoate metabolism: 2, 6
- Tyrosine metabolism: 2, 1
- Transport, Mitochondrial: 2, 2
- long-chain fatty acid activation: 2, 4
- nucleoside and nucleotide degradation (archaea): 2, 3
- Cofactor and Prosthetic Group Biosynthesis: 2, 6
- lactate biosynthesis (archaea): 2, 4
- methanogenesis from trimethylamine: 2, 10
- reductive acetyl coenzyme A pathway I (homoacetogenic bacteria): 2, 14
- factor 420 biosynthesis: 2, 6
- methanogenesis from methanol: 2, 20
- methanogenesis from dimethylamine: 2, 13
- methanogenesis from methylamine: 2, 10
- coenzyme B/coenzyme M regeneration I (methanophenazine-dependent): 2, 32
- bis(guanylyl molybdenum cofactor) biosynthesis: 2, 2
- methyl-coenzyme M oxidation to CO2: 2, 4
- archaetidylinositol biosynthesis: 2, 1
- Transport, Peroxisomal: 2, 0
- coenzyme M biosynthesis I: 2, 0
- Biosynthesis of siderophore group nonribosomal peptides: 1, 4
- ORN transport: 1, 2
- (aminomethyl)phosphonate degradation: 1, 2
- Steroid hormone biosynthesis: 1, 4
- L-lysine biosynthesis I: 1, 2
- Peptidoglycan Metabolism: 1, 4
- Cell Envelope Biosynthesis: 1, 2
- superoxide radicals degradation: 1, 2
- Transport, Nuclear: 1, 1
- Ubiquinone and other terpenoid-quinone biosynthesis: 1, 6
- Respiration: 1, 2
- Starch and sucrose metabolism: 1, 4
- rubber biosynthesis: 1, 2
- Methionine Metabolism: 1, 2
- Transport, Vacuolar: 1, 2
- aerobic respiration I (cytochrome c): 1, 2
- Benzoate degradation: 1, 14
- Nucleotide Metabolism: 1, 2
- beta-Alanine metabolism: 1, 4
- Cofactor and Prosthetic Group Metabolism: 1, 4
- Fatty acid activation: 1, 4
- methanogenesis from H2 and CO2: 1, 24
- methanogenesis from acetate: 1, 4
- S-methyl-5'-thioadenosine degradation III: 1, 1
- methanogenesis from methanethiol: 1, 4
- superpathway of branched chain amino acid biosynthesis: 1, 2
- bis(tungstenpterin) cofactor biosynthesis: 1, 10
- ATP biosynthesis: 1, 18
- 6-hydroxymethyl-dihydropterin diphosphate biosynthesis II (Methanocaldococcus): 1, 2
- prenylated FMNH2 biosynthesis: 1, 2
- biotin biosynthesis II: 1, 2
- guanylyl molybdenum cofactor biosynthesis: 1, 2
- Entner-Doudoroff pathway III (semi-phosphorylative): 1, 4
- coenzyme M biosynthesis II: 1, 2
- thioredoxin pathway: 1, 2
- thiazole biosynthesis I (facultative anaerobic bacteria): 1, 2
- glycogen degradation I: 1, 2
- thiazole component of thiamine diphosphate biosynthesis I: 1, 3
- L-pyrrolysine biosynthesis: 1, 2
- D-Alanine metabolism: 1, 0
- Nucleotide Salvage Pathway: 1, 0
- Transport, Endoplasmic Reticular: 1, 0
- aminopropanol phosphate biosynthesis II: 1, 0
- L-lysine degradation VII: 1, 0
- Threonine and Lysine Metabolism: 1, 0
- Fatty Acid Degradation: 1, 0
- Synthesis and degradation of ketone bodies: 1, 0
- Coenzyme M Biosynthesis: 1, 0
- Coenzyme B Biosynthesis: 1, 0
- Cysteine Metabolism: 1, 0

Biomass reaction GramNegativeBiomass: 0.0332 DNA + 0.6256 Protein + 0.2202 mRNA + 0.00548423 CoM + 0.00548423 5-O-({[(2S)-1-{[(1S)-1-carboxylato-4-{[(1S)-1-carboxylato-4-{[(1S)-1,3-dicarboxylatopropyl]amino}-4-oxobutyl]amino}-4-oxobutyl]amino}-1-oxopropan-2-yl]oxy}phosphinato)-1-deoxy-1-(8-hydroxy-2,4-dioxo-2H-pyrimido[4,5-b]quinolin-3-id-10(4H)-yl)-D-ribitol + 0.00548423 Calomide + 0.00548423 HTP + 0.00548423 Tetrahydrofolate + 0.00548423 Acetyl-CoA + 0.00548423 CoA + 0.00548423 NAD + 0.00548423 NADH + 0.00548423 NADP + 0.00548423 NADPH + 0.00548423 Succinyl-CoA + 0.00548423 methanofuran b + 0.00548423 Putrescine + 0.00548423 Spermidine + 0.00548423 ACP + 0.0106068 2,3-bis-O-geranylgeranyl-sn-glycero-1-phosphoethanolamine + 0.0106068 (2S)-2,3-bis{[(3R,7R,11R)-3,7,11,15-tetramethylhexadecyl]oxy}propyl (1S,2R,3S,4S,5R,6R)-2,3,4,6-tetrahydroxy-5-(phosphonatooxy)cyclohexyl phosphate + 0.0106068 2,3-O-diphytanyl-sn-glycero-1-phospho-myo-inositol + 0.0106068 2,3-O-phytanyl-sn-glycero-1-phosphoethanolamine + 0.0106068 (2S,8S,12E,16E,20E)-2-azaniumyl-13,17,21,25-tetramethyl-5-oxido-8-{[(2E,6E,10E)-3,7,11,15-tetramethylhexadeca-2,6,10,14-tetraen-1-yl]oxy}-4,6,10-trioxa-5-phosphahexacosa-12,16,20,24-tetraen-1-oate 5-oxide + 0.0106068 (2S,8S,13R,17R,21R)-2-azaniumyl-13,17,21,25-tetramethyl-5-oxido-8-{[(3R,7R,11R)-3,7,11,15-tetramethylhexadecyl]oxy}-4,6,10-trioxa-5-phosphahexacosan-1-oate 5-oxide + 0.00432681 UDP-glucose + 0.00432681 UDP-galactose + 0.00432681 UDP-N-acetyl-D-galactosamine + 0.00432681 UDPglucuronate + 40 ATP + 40 H2O => 0.00548423 Dimethylbenzimidazole + 0.00548423 Cobinamide + 39.9945 ADP + 0.00548423 apo-ACP + 39.9945 Phosphate + 40 H+ + Biomass